De Novo Triacylglycerol Biosynthesis TG(20:5(5Z,8Z,11Z,14Z,17Z)/18:0/20:5(5Z,8Z,11Z,14Z,17Z)) (SMP0026020, PW026895)

Organism: Homo sapiens
Category: Metabolite Pathway / Metabolic

Summary:
A triglyceride (TG, triacylglycerol, TAG, or triacylglyceride) is an ester derived from glycerol and three fatty acids. Triglycerides are the main constituents of body fat in humans and other animals, as well as vegetable fat. They are also present in the blood to enable the bidirectional transference of adipose fat and blood glucose from the liver, and are a major component of human skin oils. (Wikipedia) De novo biosynthesis of triglycerides is also known as the phosphatidic acid pathway, and it is mainly associated with the liver and adipose tissue. All membrane-localized enzymes are coloured dark green in the image. First, dihydroxyacetone phosphate (or glycerone phosphate) from glycolysis is used by the cytosolic enzyme glycerol-3-phosphate dehydrogenase [NAD(+)] to synthesize sn-glycerol 3-phosphate. Second, the mitochondrial outer membrane enzyme glycerol-3-phosphate acyltransferase esterifies an acyl-group to the sn-1 position of sn-glycerol 3-phosphate to form 1-acyl-sn-glycerol 3-phosphate (lysophosphatidic acid or LPA). The next three steps are localized to the endoplasmic reticulum membrane. The enzyme 1-acyl-sn-glycerol-3-phosphate acyltransferase converts LPA into phosphatidic acid (1,2-diacyl-sn-glycerol 3-phosphate) by esterifying an acyl-group to the sn-2 position of the glycerol backbone. Next, magnesium-dependent phosphatidate phosphatase catalyzes the conversion of phosphatidic acid into diacylglycerol. Last, the enzyme diacylglycerol O-acyltransferase synthesizes triacylglycerol from diacylglycerol and a fatty acyl-CoA.

Reactions and transport:
1. NADH + Dihydroxyacetone phosphate + Hydrogen Ion => NAD + Glycerol 3-phosphate; catalyst: Glycerol-3-phosphate dehydrogenase [NAD(+)], cytoplasmic (GPD1)
2. Eicosapentaenoyl-CoA + Glycerol 3-phosphate => Coenzyme A + LPA(20:5(5Z,8Z,11Z,14Z,17Z)/0:0); catalyst: Glycerol-3-phosphate acyltransferase 1, mitochondrial (GPAM)
3. Stearoyl-CoA + LPA(20:5(5Z,8Z,11Z,14Z,17Z)/0:0) => Coenzyme A + PA(20:5(5Z,8Z,11Z,14Z,17Z)/18:0); catalyst: 1-acyl-sn-glycerol-3-phosphate acyltransferase alpha (AGPAT1)
4. Water + PA(20:5(5Z,8Z,11Z,14Z,17Z)/18:0) => DG(20:5(5Z,8Z,11Z,14Z,17Z)/18:0/0:0) + Phosphate; catalyst: Phosphatidate phosphatase LPIN1 (LPIN1)
5. Eicosapentaenoyl-CoA + DG(20:5(5Z,8Z,11Z,14Z,17Z)/18:0/0:0) => Coenzyme A + TG(20:5(5Z,8Z,11Z,14Z,17Z)/18:0/20:5(5Z,8Z,11Z,14Z,17Z)); catalyst: Diacylglycerol O-acyltransferase 1 (DGAT1)

Linked pathways:
Glycolysis via Dihydroxyacetone phosphate

Proteins:
Glycerol-3-phosphate acyltransferase 1, mitochondrial (GPAM, Q9HCL2); Glycerol-3-phosphate dehydrogenase [NAD(+)], cytoplasmic (GPD1, P21695); 1-acyl-sn-glycerol-3-phosphate acyltransferase alpha (AGPAT1, Q99943); Diacylglycerol O-acyltransferase 1 (DGAT1, O75907); Phosphatidate phosphatase LPIN1 (LPIN1, Q14693)

Metabolites:
Coenzyme A; DG(20:5(5Z,8Z,11Z,14Z,17Z)/18:0/0:0); Dihydroxyacetone phosphate; Eicosapentaenoyl-CoA; Glycerol 3-phosphate; Hydrogen Ion; LPA(20:5(5Z,8Z,11Z,14Z,17Z)/0:0); NAD; NADH; PA(20:5(5Z,8Z,11Z,14Z,17Z)/18:0); Phosphate; Stearoyl-CoA; TG(20:5(5Z,8Z,11Z,14Z,17Z)/18:0/20:5(5Z,8Z,11Z,14Z,17Z)); Water

References:
PMID 18238778, PMID 21873652, PMID 16214399, PMID 8944226, PMID 24549054, PMID 7772607, PMID 14702039, PMID 17974005